Carbon fixation pathways in prokaryotes in Bacillus cereus subsp. cytotoxis (strain NVH 391-98)
Subsystem of Path2Models BMID000000141238, a genome-scale metabolic model of Bacillus cereus subsp. cytotoxis (strain NVH 391-98). It holds 29 reactions and 61 genes.
The model assigns no subsystems; reactions are grouped by the KEGG pathway of their KEGG reaction, so a group may be only a fragment of its pathway. Arrows are two-way because the pipeline did not curate directions.

- ADP + phosphate + succinyl-CoA(5-) <-> CoA + succinate(2-) + ATP in the intracellular. Succinate:CoA ligase (ADP-forming) (EC 6.2.1.4, 6.2.1.5), encoded by sucD [Bcer98_2487] or sucC [Bcer98_2488].
- H(+) + succinate(2-) + FAD <-> H(+) + FADH2 + fumarate(2-) in the intracellular. Succinate:(acceptor) oxidoreductase (EC 1.3.5.1, 1.3.99.1), encoded by sdhB [Bcer98_3215] or sdhA [Bcer98_3216] or BCER98_RS16235 [Bcer98_3217].
- H2O + fumarate(2-) <-> (S)-malate in the intracellular. (S)-malate hydro-lyase (fumarate-forming) (EC 4.2.1.2), encoded by fumA [Bcer98_0409] or fumC [Bcer98_1415] or MetaCyc_GH2A_1528_MONOMER.
- H(+) + NADH(2-) + oxaloacetate <-> NAD(+) + (S)-malate in the intracellular. (S)-malate:NAD+ oxidoreductase (EC 1.1.1.299, 1.1.1.37, 1.1.1.38), encoded by mdh [Bcer98_3276] or MetaCyc_GH2A_13_MONOMER.
- succinyl-CoA(5-) + (S)-malate <-> (S)-malyl-CoA + succinate(2-) in the intracellular. succinyl-CoA:malate CoA-transferase (EC 2.8.3.-), encoded by sucD [Bcer98_2487] or sucC [Bcer98_2488].
- H(+) + NADH(2-) + acetoacetyl-CoA(4-) <-> (S)-3-hydroxybutanoyl-CoA(4-) + NAD(+) in the intracellular. (S)-3-Hydroxybutanoyl-CoA:NAD+ oxidoreductase (EC 1.1.1.157, 1.1.1.211, 1.1.1.35), encoded by BCER98_RS18195 [Bcer98_3597] or BCER98_RS04325 [Bcer98_0770] or BCER98_RS22030 [Bcer98_3864].
- H2O + crotonoyl-CoA(4-) <-> (S)-3-hydroxybutanoyl-CoA(4-) in the intracellular. (S)-3-Hydroxybutanoyl-CoA hydro-lyase (EC 4.2.1.-, 4.2.1.116, 4.2.1.17, 4.2.1.55), encoded by BCER98_RS16270 [Bcer98_3224] or MetaCyc_GH2A_832_MONOMER or MetaCyc_GH2A_1919_MONOMER or MetaCyc_GH2A_3334_MONOMER.
- H(+) + NADH(2-) + (6R)-5,10-methylenetetrahydrofolate <-> 5-methyltetrahydrofolate(2-) + NAD(+) in the intracellular. 5-methyltetrahydrofolate:NAD+ oxidoreductase (EC 1.5.1.20), encoded by MetaCyc_GH2A_3092_MONOMER.
- H2O + cis-aconitate(3-) <-> isocitrate(3-) in the intracellular. isocitrate hydro-lyase (cis-aconitate-forming) (EC 4.2.1.3), encoded by acnA [Bcer98_2264].
- CO(2) + 2-oxoglutarate + NADPH <-> NADP(+) + isocitrate(3-) in the intracellular. Isocitrate:NADP+ oxidoreductase (decarboxylating) (EC 1.1.1.42), encoded by icd [Bcer98_3277].
- H(+) + malonyl-CoA(5-) + NADPH <-> CoA + 3-oxopropanoate + NADP(+) in the intracellular. 3-oxopropanoate:NADP+ oxidoreductase (CoA-malonylating) (EC 1.2.1.-, 1.2.1.18, 1.2.1.75), encoded by BCER98_RS08965 [Bcer98_1729].
- (6R)-5,10-methylenetetrahydrofolate + NADP(+) <-> (6R)-5,10-methenyltetrahydrofolate + NADPH in the intracellular. 5,10-methylenetetrahydrofolate:NADP+ oxidoreductase (EC 1.5.1.5), encoded by folD [Bcer98_2874] or MetaCyc_GH2A_2982_MONOMER.
- H2O + (6R)-5,10-methenyltetrahydrofolate <-> H(+) + 10-formyltetrahydrofolate(2-) in the intracellular. 5,10-Methenyltetrahydrofolate 5-hydrolase (decyclizing) (EC 3.5.4.9, 6.3.4.3), encoded by folD [Bcer98_2874] or MetaCyc_GH2A_2982_MONOMER.
- ATP + formate + (6S)-5,6,7,8-tetrahydrofolate <-> 10-formyltetrahydrofolate(2-) + ADP + phosphate in the intracellular. Formate:tetrahydrofolate ligase (ADP-forming) (EC 3.5.4.9, 6.3.4.3), encoded by BCER98_RS08310 [Bcer98_1593] or purN [Bcer98_0276] or purH [Bcer98_0277] or MetaCyc_GH2A_1706_MONOMER.
- formate + NADP(+) <-> CO(2) + NADPH in the intracellular. formate:NADP+ oxidoreductase (EC 1.2.1.2, 1.2.1.43), encoded by fdhF [Bcer98_0505] or MetaCyc_GH2A_593_MONOMER.
- 2 H(+) + CO(2) + 2 reduced ferredoxin + succinyl-CoA(5-) <-> CoA + 2 oxidized ferredoxin + 2-oxoglutarate in the intracellular. 2-oxoglutarate:ferredoxin oxidoreductase (decarboxylating) (EC 1.2.7.3), encoded by BCER98_RS12285 [Bcer98_2425] or BCER98_RS12290 [Bcer98_2426] or odhB [Bcer98_0960] or BCER98_RS05255 [Bcer98_0961] or lpdA [Bcer98_2671] or lpdA [Bcer98_2857].
- H(+) + CO(2) + reduced ferredoxin + acetyl-CoA(4-) <-> CoA + oxidized ferredoxin + pyruvate in the intracellular. pyruvate:ferredoxin 2-oxidoreductase (CoA-acetylating) (EC 1.2.7.-, 1.2.7.1), encoded by pflB [Bcer98_0431] or lpdA [Bcer98_2671] or BCER98_RS13520 [Bcer98_2672] or pdhB [Bcer98_2673] or pdhA [Bcer98_2674] or lpdA [Bcer98_2857].
- pyruvate + ATP + bicarbonate <-> H(+) + oxaloacetate + ADP + phosphate in the intracellular. Pyruvate:carbon-dioxide ligase (ADP-forming) (EC 6.4.1.1), encoded by pyc [Bcer98_2649] or MetaCyc_GH2A_2757_MONOMER.
- CoA + citrate + ATP <-> acetyl-CoA(4-) + oxaloacetate + ADP + phosphate in the intracellular. acetyl-CoA:oxaloacetate C-acetyltransferase [(pro-S)-carboxymethyl-forming, ADP-phosphorylating] (EC 2.3.3.8, 4.1.3.6), encoded by mmgD [Bcer98_1724] or citZ [Bcer98_3278].
- diphosphate(3-) + AMP + acetyl-CoA(4-) <-> CoA + acetate + ATP in the intracellular. Acetate:CoA ligase (AMP-forming) (EC 6.2.1.1), encoded by BCER98_RS09355 [Bcer98_1808] or mbcS [Bcer98_3317] or acsA [Bcer98_3335] or MetaCyc_GH2A_3445_MONOMER.
- acetyl phosphate(2-) + ADP <-> acetate + ATP in the intracellular. ATP:acetate phosphotransferase (EC 2.7.2.1, 2.7.2.15), encoded by ackA [Bcer98_3310] or MetaCyc_GH2A_3420_MONOMER.
- CoA + acetoacetyl-CoA(4-) <-> 2 acetyl-CoA(4-) in the intracellular. Acetyl-CoA:acetyl-CoA C-acetyltransferase (EC 2.3.1.16, 2.3.1.9), encoded by BCER98_RS13770 [Bcer98_2722] or BCER98_RS22035 [Bcer98_3865].
- CoA + acetyl phosphate(2-) <-> acetyl-CoA(4-) + phosphate in the intracellular. acetyl-CoA:phosphate acetyltransferase (EC 2.3.1.8), encoded by pta [Bcer98_3908] or MetaCyc_GH2A_4042_MONOMER.
- H(+) + malonyl-CoA(5-) + ADP + phosphate <-> acetyl-CoA(4-) + ATP + bicarbonate in the intracellular. Acetyl-CoA:carbon-dioxide ligase (ADP-forming) (EC 6.4.1.2), encoded by BCER98_RS09330 [Bcer98_1803] or BCER98_RS09335 [Bcer98_1804] or accC [Bcer98_2877] or accB [Bcer98_2878] or accA [Bcer98_3284] or accD [Bcer98_3285].
- H(+) + oxaloacetate + phosphate <-> CO(2) + H2O + phosphoenolpyruvate in the intracellular. phosphate:oxaloacetate carboxy-lyase (adding phosphate;phosphoenolpyruvate-forming) (EC 4.1.1.31), encoded by pckA [Bcer98_3438].
- H2O + pyruvate + ATP <-> 2 H(+) + AMP + phosphoenolpyruvate + phosphate in the intracellular. ATP:pyruvate,water phosphotransferase (EC 2.7.9.2), encoded by pyk [Bcer98_3282].
- H2O + cis-aconitate(3-) <-> citrate in the intracellular. citrate hydro-lyase (cis-aconitate-forming) (EC 4.2.1.3, 4.2.1.4), encoded by acnA [Bcer98_2264] or MetaCyc_GH2A_2373_MONOMER.
- crotonoyl-CoA(4-) <-> vinylacetyl-CoA(4-) in the intracellular. Vinylacetyl-CoA delta3-delta2-isomerase (EC 5.3.3.3), no gene assigned.
- H2O + vinylacetyl-CoA(4-) <-> 4-hydroxybutyryl-CoA(4-) in the intracellular. 4-hydroxybutanoyl-CoA hydro-lyase (EC 4.2.1.120), no gene assigned.

Genes: BCER98_RS09355, mbcS, acsA, MetaCyc_GH2A_3445_MONOMER, BCER98_RS12285, BCER98_RS12290, odhB, BCER98_RS05255, lpdA, sucD, sucC, fumA, fumC, MetaCyc_GH2A_1528_MONOMER, acnA, MetaCyc_GH2A_2373_MONOMER, mdh, MetaCyc_GH2A_13_MONOMER, pyc, MetaCyc_GH2A_2757_MONOMER, BCER98_RS18195, BCER98_RS04325, BCER98_RS22030, BCER98_RS16270, MetaCyc_GH2A_832_MONOMER, MetaCyc_GH2A_1919_MONOMER, MetaCyc_GH2A_3334_MONOMER, BCER98_RS13770, BCER98_RS22035, pta, MetaCyc_GH2A_4042_MONOMER, ackA, MetaCyc_GH2A_3420_MONOMER, icd, BCER98_RS09330, BCER98_RS09335, accC, accB, accA, accD, BCER98_RS08965, sdhB, sdhA, BCER98_RS16235, folD, MetaCyc_GH2A_2982_MONOMER, BCER98_RS08310, purN, purH, MetaCyc_GH2A_1706_MONOMER, pflB, BCER98_RS13520, pdhB, pdhA, mmgD, citZ, pckA, pyk, fdhF, MetaCyc_GH2A_593_MONOMER, MetaCyc_GH2A_3092_MONOMER